Path2Models BMID000000140974: Biosynthesis of vancomycin group antibiotics
Organism: Nitrosomonas eutropha (strain C91)
1 reaction and 2 genes.
The model assigns no subsystems; reactions are grouped by the KEGG pathway of their KEGG reaction, so a group may be only a fragment of its pathway. Arrows are two-way because the pipeline did not curate directions.

1. dTDPglucose 4,6-hydro-lyase, EC 4.2.1.46
   H2O + dTDP-4-dehydro-6-deoxy-alpha-D-glucose <=> dTDP-alpha-D-glucose  (intracellular)
   Genes: Neut_2400 or MetaCyc_GHT6_2443_MONOMER